Lactobacillus plantarum strain FlyG9.2.5 (Tjmoutinho/Lactobacillus): Thiamine metabolism
Organism: Lactiplantibacillus plantarum
8 reactions and 8 genes.
The model file names no subsystems; reactions are grouped by the subsystem or pathway that their identifiers have in BiGG, VMH, KEGG or MetaCyc, so a group may be only a fragment of its pathway.

reaction | equation | compartment | EC | gene rule | PMID
ATP:thiamine diphosphotransferase | ATP + Thiamin <=> AMP + TPP + H+ | cytosol | 2.7.6.2 | 1590_._611_._peg_._1661 | -
ATP:thiamin-phosphate phosphotransferase | ATP + H+ + Thiamine phosphate <=> ADP + TPP | cytosol | 2.7.4.16 | 1590_._611_._peg_._87 | -
Thiamin hydrolase | H2O + Thiamin => H+ + Toxopyrimidine + 4-Methyl-5--2-hydroxyethyl-thiazole | cytosol | 3.5.99.2 | 1590_._611_._peg_._1512 | -
ATP:4-amino-5-hydroxymethyl-2-methylpyrimidine 5-phosphotransferase | ATP + Toxopyrimidine <=> ADP + H+ + 4-Amino-5-phosphomethyl-2-methylpyrimidine | cytosol | 2.7.1.49 | 1590_._611_._peg_._1619 | -
ATP:4-amino-2-methyl-5-phosphomethylpyrimidine phosphotransferase | ATP + H+ + 4-Amino-5-phosphomethyl-2-methylpyrimidine <=> ADP + 4-Amino-2-methyl-5-diphosphomethylpyrimidine | cytosol | 2.7.4.7 | 1590_._611_._peg_._1619 | -
2-methyl-4-amino-5-hydroxymethylpyrimidine-diphosphate:4-methyl-5-(2-phosphoethyl)-thiazole 2-methyl-4-aminopyridine-5-methenyltransferase | 4-Methyl-5--2-phosphoethyl-thiazole + 4-Amino-2-methyl-5-diphosphomethylpyrimidine <=> PPi + Thiamine phosphate | cytosol | 2.5.1.3 | 1590_._611_._peg_._1618 | -
ATP:4-methyl-5-(2-hydroxyethyl)-thiazole 2-phosphotransferase | ATP + 4-Methyl-5--2-hydroxyethyl-thiazole <=> ADP + H+ + 4-Methyl-5--2-phosphoethyl-thiazole | cytosol | 2.7.1.50 | 1590_._611_._peg_._1620 | -
1-Deoxy-D-xylulose-5-phosphate pyruvate-lyase (carboxylating) | Pyruvate + H+ + Glyceraldehyde3-phosphate => CO2 + 1-deoxy-D-xylulose5-phosphate | cytosol | 2.2.1.7 | 1590_._611_._peg_._2376 or 1590_._611_._peg_._2377 | -

Genes: 1590_._611_._peg_._1618, 1590_._611_._peg_._1619, 1590_._611_._peg_._1661, 1590_._611_._peg_._1512, 1590_._611_._peg_._2376, 1590_._611_._peg_._2377, 1590_._611_._peg_._1620, 1590_._611_._peg_._87